Glycerophospholipid metabolism in Streptococcus agalactiae str Gottschalk 13227
Subsystem of AGORA2 Streptococcus agalactiae str Gottschalk 13227, a genome-scale metabolic model of Streptococcus agalactiae str Gottschalk 13227, version 2.01. It holds 132 reactions and 41 genes.

- 14-methyl-hexa-decanoyl-ACP + Coenzyme A <-> acyl carrier protein + fa12coa,Anteiso-C17:0 CoA Anteisoheptadecanoyl-CoA in the cytosol. 14-methyl-hexa-decanoyl-ACP[acyl-carrier-protein] transferase (EC 2.3.1.180), encoded by SAG0210_RS120300 or fabD [WP_001044779.1].
- 2-methylbutanoyl-CoA(4-) + acyl carrier protein <-> 2-methylbutanoyl-ACP,2-methylbutyryl-ACP + Coenzyme A in the cytosol. 2-methylbutanoyl-CoA[acyl-carrier-protein] transferase (EC 2.3.1.180), encoded by fabD [WP_001044779.1] or SAG0210_RS120300.
- 12-methyl-tetra-decanoyl-ACP + Coenzyme A <-> acyl carrier protein + fa4coa,Anteiso-C15:0 CoA Anteisopentadecanoyl-CoA in the cytosol. 12-methyl-tetra-decanoyl-ACP[acyl-carrier-protein] transferase (EC 2.3.1.180), encoded by fabD [WP_001044779.1] or SAG0210_RS120300.
- acyl carrier protein + isobutyryl-CoA(4-) <-> 2-methylpropionyl-ACP,isobutyryl-ACP + Coenzyme A in the cytosol. 2-methylpropionyl-CoA[acyl-carrier-protein] transferase (EC 2.3.1.180), encoded by fabD [WP_001044779.1] or SAG0210_RS120300.
- 14-methyl-pentadecanoyl-ACP + Coenzyme A <-> acyl carrier protein + fa6coa,Iso-C16:0 CoA Isohexadecanoyl-CoA in the cytosol. 14-methyl-pentadecanoyl-ACP[acyl-carrier-protein] transferase (EC 2.3.1.180), encoded by fabD [WP_001044779.1] or SAG0210_RS120300.
- 15-methyl-hexa-decanoyl-ACP + Coenzyme A <-> acyl carrier protein + fa11coa, Iso-C17:0 CoA Isoheptadecanoyl-CoA in the cytosol. 15-methyl-hexa-decanoyl-ACP[acyl-carrier-protein] transferase (EC 2.3.1.180), encoded by fabD [WP_001044779.1] or SAG0210_RS120300.
- 13-methyl-tetra-decanoyl-ACP + Coenzyme A <-> acyl carrier protein + fa3coa,Iso-C15:0 CoA Isopentadecanoyl-CoA in the cytosol. 13-methyl-tetra-decanoyl-ACP[acyl-carrier-protein] transferase (EC 2.3.1.180), encoded by SAG0210_RS120300 or fabD [WP_001044779.1].
- 12-methyl-tridecanoyl-ACP + Coenzyme A <-> acyl carrier protein + fa1coa,Iso-C14:0 CoA Isotetradecanoyl-CoA in the cytosol. 12-methyl-tridecanoyl-ACP[acyl-carrier-protein] transferase (EC 2.3.1.180), encoded by fabD [WP_001044779.1] or SAG0210_RS120300.
- acyl carrier protein + Isovaleryl-CoA <-> 3-methylbutanoyl-ACP,isovaleryl-ACP + Coenzyme A in the cytosol. 3-methylbutanoyl-CoA[acyl-carrier-protein] transferase (EC 2.3.1.180), encoded by SAG0210_RS120300 or fabD [WP_001044779.1].
- Coenzyme A + Palmitoyl-ACP (n-C16:0ACP) <-> acyl carrier protein + Palmitoyl-CoA (n-C16:0CoA) in the cytosol. hexadecanoyl-ACP[acyl-carrier-protein] transferase (EC 2.3.1.180), encoded by fabD [WP_001044779.1] or SAG0210_RS120300.
- Coenzyme A + Octadecanoyl-ACP (n-C18:0ACP) <-> acyl carrier protein + Stearoyl-CoA (n-C18:0CoA) in the cytosol. stearyl-ACP[acyl-carrier-protein] transferase (EC 2.3.1.180), encoded by SAG0210_RS120300 or fabD [WP_001044779.1].
- Coenzyme A + Myristoyl-ACP (n-C14:0ACP) <-> acyl carrier protein + Tetradecanoyl-CoA (n-C14:0CoA) in the cytosol. tetradecanoyl-ACP[acyl-carrier-protein] transferase (EC 2.3.1.180), encoded by SAG0210_RS120300 or fabD [WP_001044779.1].
- 1-tetradecanoyl-sn-glycerol 3-phosphate + Tetradecanoyl-CoA (n-C14:0CoA) -> Coenzyme A + 1,2-ditetradecanoyl-sn-glycerol 3-phosphate in the cytosol. myristoyl-1-acylglycerol-3-phosphate O-acyltransferase (EC 2.3.1.51), encoded by SAG0210_RS118365.
- CTP + proton + 1,2-ditetradecanoyl-sn-glycerol 3-phosphate -> CDP-1,2-ditetradecanoylglycerol + Diphosphate in the cytosol. CDP-diacylglycerol synthetase (n-C14:0) (EC 2.7.7.41), encoded by SAG0210_RS115810 or WP_000664688.1.
- CDP-1,2-ditetradecanoylglycerol + Glycerol 3-phosphate -> CMP + proton + Phosphatidylglycerophosphate (ditetradecanoyl, n-C14:0) in the cytosol. Phosphatidylglycerol synthase (n-C14:0) (EC 2.7.8.5), encoded by SAG0210_RS121180 or WP_000239225.1.
- Water + Phosphatidylglycerophosphate (ditetradecanoyl, n-C14:0) -> Phosphatidylglycerol (ditetradecanoyl, n-C14:0) + hydrogenphosphate in the cytosol. phosphatidylglycerol phosphate phosphatase (n-C14:0) (EC 3.1.3.27), encoded by SAG0210_RS116590.
- 2 Phosphatidylglycerol (ditetradecanoyl, n-C14:0) <-> cardiolipin (tetratetradecanoyl, n-C14:0) + Glycerol in the cytosol. myristoyl-cardiolipin synthase (EC 2.7.8.-), encoded by SAG0210_RS119610.
- 2 Phosphatidylglycerol (dihexadecanoyl, n-C16:0) <-> cardiolipin (tetrahexadecanoyl, n-C16:0) + Glycerol in the cytosol. palmitoyl-cardiolipin synthase (EC 2.7.8.-), encoded by SAG0210_RS119610.
- 2 Phosphatidylglycerol (dioctadecanoyl, n-C18:0) <-> cardiolipin (tetraoctadecanoyl, n-C18:0) + Glycerol in the cytosol. stearoyl-cardiolipin synthase (EC 2.7.8.-), encoded by SAG0210_RS119610.
- 2 Phosphatidylglycerol (12-methyl-tetradecanoyl, anteiso-C15) <-> cardiolipin (12-methyl-tetradecanoyl, anteiso-C15) + Glycerol in the cytosol. anteisopentadecanoyl-cardiolipin synthase (EC 2.7.8.-), encoded by SAG0210_RS119610.
- 2 Phosphatidylglycerol (14-methyl-hexadecanoyl, anteiso-C17) <-> cardiolipin (14-methyl-hexadecanoyl, anteiso-C17) + Glycerol in the cytosol. anteisoheptadecanoyl-cardiolipin synthase (EC 2.7.8.-), encoded by SAG0210_RS119610.
- 2 Phosphatidylglycerol (12-methyltridecanoyl, iso-C14) <-> cardiolipin (12-methyl-tridecanoyl, iso-C14) + Glycerol in the cytosol. isotetradecanoyl-cardiolipin synthase (EC 2.7.8.-), encoded by SAG0210_RS119610.
- 2 Phosphatidylglycerol (13-methyltetradecanoyl, iso-C15) <-> cardiolipin (13-methyl-tetradecanoyl, iso-C15) + Glycerol in the cytosol. isopentadecanoyl-cardiolipin synthase (EC 2.7.8.-), encoded by SAG0210_RS119610.
- 2 Phosphatidylglycerol (14-methylpentadecanoyl, iso-C16) <-> cardiolipin (14-methyl-pentadecanoyl, iso-C16) + Glycerol in the cytosol. isohexadecanoyl-cardiolipin synthase (EC 2.7.8.-), encoded by SAG0210_RS119610.
- 2 Phosphatidylglycerol (15-methyl-hexadecanoyl, iso-C17) <-> cardiolipin (15-methyl-hexadecanoyl, iso-C17) + Glycerol in the cytosol. isoheptadecanoyl-cardiolipin synthase (EC 2.7.8.-), encoded by SAG0210_RS119610.
- Glycerol + Nicotinamide adenine dinucleotide -> glycerone + proton + Nicotinamide adenine dinucleotide - reduced in the cytosol. Glycerol dehydrogenase (EC 1.1.1.6), encoded by (QOR44_RS01865 [WP_000862118.1] or QOR44_RS09470 [WP_000210838.1] or SAG0210_RS117400 or SAG0210_RS120535) or (QOR44_RS01865 [WP_000862118.1] or SAG0210_RS120535 or SAG0210_RS117400 or QOR44_RS09470 [WP_000210838.1]).
- ATP + Glycerol -> ADP + Glycerol 3-phosphate + proton in the cytosol. Glycerol Kinase (EC 2.7.1.30), encoded by SAG0210_RS113985 or glpK [WP_000093527.1].
- Dodecanoyl-ACP (n-C12:0ACP) + Glycerol 3-phosphate -> 1-acyl-sn-glycerol 3-phosphate(2-) + acyl carrier protein in the cytosol. glycerol-3-phosphate acyltransferase (C12:0) (EC 2.3.1.15), encoded by WP_001877125.1 or (SAG0210_RS120130 and SAG0210_RS117305).
- 1-acyl-sn-glycerol 3-phosphate(2-) + Dodecanoyl-ACP (n-C12:0ACP) -> acyl carrier protein + 1,2-didodecanoyl-sn-glycerol 3-phosphate in the cytosol. 1-tetradecanoyl-sn-glycerol 3-phosphate O-acyltransferase (n-C12:0) (EC 2.3.1.51), encoded by SAG0210_RS118365.
- CTP + proton + 1,2-didodecanoyl-sn-glycerol 3-phosphate -> CDP-1,2-didodecanoylglycerol + Diphosphate in the cytosol. CDP-diacylglycerol synthetase (n-C12:0) (EC 2.7.7.41), encoded by SAG0210_RS115810 or WP_000664688.1.
- CDP-1,2-didodecanoylglycerol + Glycerol 3-phosphate -> CMP + proton + Phosphatidylglycerophosphate (didodecanoyl, n-C12:0) in the cytosol. Phosphatidylglycerol synthase (n-C12:0) (EC 2.7.8.5), encoded by WP_000239225.1 or SAG0210_RS121180.
- Water + Phosphatidylglycerophosphate (didodecanoyl, n-C12:0) -> Phosphatidylglycerol (didodecanoyl, n-C12:0) + hydrogenphosphate in the cytosol. phosphatidylglycerol phosphate phosphatase (n-C14:0) (EC 3.1.3.27), encoded by SAG0210_RS116590.
- Glycerol 3-phosphate + Myristoyl-ACP (n-C14:0ACP) -> 1-tetradecanoyl-sn-glycerol 3-phosphate + acyl carrier protein in the cytosol. glycerol-3-phosphate acyltransferase (C14:0) (EC 2.3.1.15), encoded by WP_001877125.1 or (SAG0210_RS117305 and SAG0210_RS120130).
- 1-tetradecanoyl-sn-glycerol 3-phosphate + Myristoyl-ACP (n-C14:0ACP) -> acyl carrier protein + 1,2-ditetradecanoyl-sn-glycerol 3-phosphate in the cytosol. 1-tetradecanoyl-sn-glycerol 3-phosphate O-acyltransferase (n-C14:0) (EC 2.3.1.51), encoded by SAG0210_RS118365.
- Glycerol 3-phosphate + cis-tetradec-7-enoyl-[acyl-carrier protein] (n-C14:1) -> 1-tetradec-7-enoyl-sn-glycerol 3-phosphate + acyl carrier protein in the cytosol. glycerol-3-phosphate acyltransferase (C14:1) (EC 2.3.1.15), encoded by WP_001877125.1 or (SAG0210_RS117305 and SAG0210_RS120130).
- 1-tetradec-7-enoyl-sn-glycerol 3-phosphate + cis-tetradec-7-enoyl-[acyl-carrier protein] (n-C14:1) -> acyl carrier protein + 1,2-ditetradec-7-enoyl-sn-glycerol 3-phosphate in the cytosol. 1-tetradec-7-enoyl-sn-glycerol 3-phosphate O-acyltransferase (n-C14:1) (EC 2.3.1.51), encoded by SAG0210_RS118365.
- CTP + proton + 1,2-ditetradec-7-enoyl-sn-glycerol 3-phosphate -> CDP-1,2-ditetradec-7-enoylglycerol + Diphosphate in the cytosol. CDP-diacylglycerol synthetase (n-C14:1) (EC 2.7.7.41), encoded by WP_000664688.1 or SAG0210_RS115810.
- CDP-1,2-ditetradec-7-enoylglycerol + Glycerol 3-phosphate -> CMP + proton + Phosphatidylglycerophosphate (ditetradec-7-enoyl, n-C14:1) in the cytosol. Phosphatidylglycerol synthase (n-C14:1) (EC 2.7.8.5), encoded by WP_000239225.1 or SAG0210_RS121180.
- Water + Phosphatidylglycerophosphate (ditetradec-7-enoyl, n-C14:1) -> Phosphatidylglycerol (ditetradec-7-enoyl, n-C14:1) + hydrogenphosphate in the cytosol. phosphatidylglycerol phosphate phosphatase (n-C14:1) (EC 3.1.3.27), encoded by SAG0210_RS116590.
- Glycerol 3-phosphate + Palmitoyl-ACP (n-C16:0ACP) -> 1-hexadecanoyl-sn-glycerol 3-phosphate + acyl carrier protein in the cytosol. glycerol-3-phosphate acyltransferase (C16:0) (EC 2.3.1.15), encoded by WP_001877125.1 or (SAG0210_RS117305 and SAG0210_RS120130).
- 1-hexadecanoyl-sn-glycerol 3-phosphate + Palmitoyl-CoA (n-C16:0CoA) -> Coenzyme A + 1,2-dihexadecanoyl-sn-glycerol 3-phosphate in the cytosol. palmitoyl-1-acylglycerol-3-phosphate O-acyltransferase (EC 2.3.1.51), encoded by SAG0210_RS118365.
- CTP + proton + 1,2-dihexadecanoyl-sn-glycerol 3-phosphate -> CDP-1,2-dihexadecanoylglycerol + Diphosphate in the cytosol. CDP-diacylglycerol synthetase (n-C16:0) (EC 2.7.7.41), encoded by SAG0210_RS115810 or WP_000664688.1.
- CDP-1,2-dihexadecanoylglycerol + Glycerol 3-phosphate -> CMP + proton + Phosphatidylglycerophosphate (dihexadecanoyl, n-C16:0) in the cytosol. Phosphatidylglycerol synthase (n-C16:0) (EC 2.7.8.5), encoded by SAG0210_RS121180 or WP_000239225.1.
- Water + Phosphatidylglycerophosphate (dihexadecanoyl, n-C16:0) -> Phosphatidylglycerol (dihexadecanoyl, n-C16:0) + hydrogenphosphate in the cytosol. phosphatidylglycerol phosphate phosphatase (n-C16:0) (EC 3.1.3.27), encoded by SAG0210_RS116590.
- 1-hexadecanoyl-sn-glycerol 3-phosphate + Palmitoyl-ACP (n-C16:0ACP) -> acyl carrier protein + 1,2-dihexadecanoyl-sn-glycerol 3-phosphate in the cytosol. 1-hexadecanoyl-sn-glycerol 3-phosphate O-acyltransferase (n-C16:0) (EC 2.3.1.51), encoded by SAG0210_RS118365.
- Glycerol 3-phosphate + cis-hexadec-9-enoyl-[acyl-carrier protein] (n-C16:1) -> 1-hexadec-9-enoyl-sn-glycerol 3-phosphate + acyl carrier protein in the cytosol. glycerol-3-phosphate acyltransferase (C16:1) (EC 2.3.1.15), encoded by WP_001877125.1 or (SAG0210_RS120130 and SAG0210_RS117305).
- 1-hexadec-9-enoyl-sn-glycerol 3-phosphate + cis-hexadec-9-enoyl-[acyl-carrier protein] (n-C16:1) -> acyl carrier protein + 1,2-dihexadec-9-enoyl-sn-glycerol 3-phosphate in the cytosol. 1-hexadec-7-enoyl-sn-glycerol 3-phosphate O-acyltransferase (n-C16:1) (EC 2.3.1.51), encoded by SAG0210_RS118365.
- CTP + proton + 1,2-dihexadec-9-enoyl-sn-glycerol 3-phosphate -> CDP-1,2-dihexadec-9-enoylglycerol + Diphosphate in the cytosol. CDP-diacylglycerol synthetase (n-C16:1) (EC 2.7.7.41), encoded by WP_000664688.1 or SAG0210_RS115810.
- CDP-1,2-dihexadec-9-enoylglycerol + Glycerol 3-phosphate -> CMP + proton + Phosphatidylglycerophosphate (dihexadec-9-enoyl, n-C16:1) in the cytosol. Phosphatidylglycerol synthase (n-C16:1) (EC 2.7.8.5), encoded by SAG0210_RS121180 or WP_000239225.1.
- Water + Phosphatidylglycerophosphate (dihexadec-9-enoyl, n-C16:1) -> Phosphatidylglycerol (dihexadec-9-enoyl, n-C16:1) + hydrogenphosphate in the cytosol. phosphatidylglycerol phosphate phosphatase (n-C16:1) (EC 3.1.3.27), encoded by SAG0210_RS116590.
- Glycerol 3-phosphate + Octadecanoyl-ACP (n-C18:0ACP) -> 1-octadecanoyl-sn-glycerol 3-phosphate + acyl carrier protein in the cytosol. glycerol-3-phosphate acyltransferase (C18:0) (EC 2.3.1.15), encoded by WP_001877125.1 or (SAG0210_RS120130 and SAG0210_RS117305).
- 1-octadecanoyl-sn-glycerol 3-phosphate + Stearoyl-CoA (n-C18:0CoA) -> Coenzyme A + 1,2-dioctadecanoyl-sn-glycerol 3-phosphate in the cytosol. stearoyl-1-acylglycerol-3-phosphate O-acyltransferase (EC 2.3.1.51), encoded by SAG0210_RS118365.
- CTP + proton + 1,2-dioctadecanoyl-sn-glycerol 3-phosphate -> CDP-1,2-dioctadecanoylglycerol + Diphosphate in the cytosol. CDP-diacylglycerol synthetase (n-C18:0) (EC 2.7.7.41), encoded by WP_000664688.1 or SAG0210_RS115810.
- CDP-1,2-dioctadecanoylglycerol + Glycerol 3-phosphate -> CMP + proton + Phosphatidylglycerophosphate (dioctadecanoyl, n-C18:0) in the cytosol. Phosphatidylglycerol synthase (n-C18:0) (EC 2.7.8.5), encoded by SAG0210_RS121180 or WP_000239225.1.
- Water + Phosphatidylglycerophosphate (dioctadecanoyl, n-C18:0) -> Phosphatidylglycerol (dioctadecanoyl, n-C18:0) + hydrogenphosphate in the cytosol. phosphatidylglycerol phosphate phosphatase (n-C18:0) (EC 3.1.3.27), encoded by SAG0210_RS116590.
- CDP-1,2-dioctadecanoylglycerol + L-serine -> CMP + proton + phosphatidylserine (dioctadecanoyl, n-C18:0) in the cytosol. Phosphatidylserine syntase (n-C18:0) (EC 2.7.8.8), no gene assigned.
- proton + phosphatidylserine (dioctadecanoyl, n-C18:0) -> Carbon dioxide + phosphatidylethanolamine (dioctadecanoyl, n-C18:0) in the cytosol. Phosphatidylserine decarboxylase (n-C18:0) (EC 4.1.1.65), no gene assigned.
- Water + 1,2-dioctadecanoyl-sn-glycerol 3-phosphate -> 1,2-Diacyl-sn-glycerol (dioctadecanoyl, n-C18:0) + hydrogenphosphate in the cytosol. Phosphatidate phosphatase (n-C18:0) (EC 3.1.3.4), no gene assigned.
- 1,2-Diacyl-sn-glycerol (dioctadecanoyl, n-C18:0) + ATP -> ADP + proton + 1,2-dioctadecanoyl-sn-glycerol 3-phosphate in the cytosol. diacylglycerol kinase (n-C18:0) (EC 2.7.1.107), encoded by WP_017645083.1 or WP_000833762.1 or SAG0210_RS111685 or WP_000744293.1.
- 1-octadecanoyl-sn-glycerol 3-phosphate + Octadecanoyl-ACP (n-C18:0ACP) -> acyl carrier protein + 1,2-dioctadecanoyl-sn-glycerol 3-phosphate in the cytosol. 1-octadecanoyl-sn-glycerol 3-phosphate O-acyltransferase (n-C18:0) (EC 2.3.1.51), encoded by SAG0210_RS118365.
- Glycerol 3-phosphate + cis-octadec-11-enoyl-[acyl-carrier protein] (n-C18:1) -> 1-octadec-11-enoyl-sn-glycerol 3-phosphate + acyl carrier protein in the cytosol. glycerol-3-phosphate acyltransferase (C18:1) (EC 2.3.1.15), encoded by WP_001877125.1 or (SAG0210_RS117305 and SAG0210_RS120130).
- 1-octadec-11-enoyl-sn-glycerol 3-phosphate + cis-octadec-11-enoyl-[acyl-carrier protein] (n-C18:1) -> acyl carrier protein + 1,2-dioctadec-11-enoyl-sn-glycerol 3-phosphate in the cytosol. 1-octadec-7-enoyl-sn-glycerol 3-phosphate O-acyltransferase (n-C18:1) (EC 2.3.1.51), encoded by SAG0210_RS118365.
- CTP + proton + 1,2-dioctadec-11-enoyl-sn-glycerol 3-phosphate -> CDP-1,2-dioctadec-11-enoylglycerol + Diphosphate in the cytosol. CDP-diacylglycerol synthetase (n-C18:1) (EC 2.7.7.41), encoded by SAG0210_RS115810 or WP_000664688.1.
- CDP-1,2-dioctadec-11-enoylglycerol + Glycerol 3-phosphate -> CMP + proton + Phosphatidylglycerophosphate (dioctadec-11-enoyl, n-C18:1) in the cytosol. Phosphatidylglycerol synthase (n-C18:1) (EC 2.7.8.5), encoded by WP_000239225.1 or SAG0210_RS121180.
- Water + Phosphatidylglycerophosphate (dioctadec-11-enoyl, n-C18:1) -> Phosphatidylglycerol (dioctadec-11-enoyl, n-C18:1) + hydrogenphosphate in the cytosol. phosphatidylglycerol phosphate phosphatase (n-C18:1) (EC 3.1.3.27), encoded by SAG0210_RS116590.
- fa4coa,Anteiso-C15:0 CoA Anteisopentadecanoyl-CoA + Glycerol 3-phosphate + proton -> 1-anteisopentadecanoyl-sn-glycerol 3-phosphate (12-methyl-tetradecanoyl, anteiso-C15) + Coenzyme A in the cytosol. anteisopentadecanoyl-glycerol-3-phosphate O-acyltransferase (EC 2.3.1.15), encoded by WP_001877125.1 or (SAG0210_RS120130 and SAG0210_RS117305).
- 1-anteisopentadecanoyl-sn-glycerol 3-phosphate (12-methyl-tetradecanoyl, anteiso-C15) + fa4coa,Anteiso-C15:0 CoA Anteisopentadecanoyl-CoA -> Coenzyme A + proton + 1,2-dianteisopentadecanoyl-sn-glycerol 3-phosphate (12-methyl-tetradecanoyl, anteiso-C15) in the cytosol. anteisopentadecanoyl-1-acylglycerol-3-phosphate O-acyltransferase (EC 2.3.1.51), encoded by SAG0210_RS118365.
- CTP + proton + 1,2-dianteisopentadecanoyl-sn-glycerol 3-phosphate (12-methyl-tetradecanoyl, anteiso-C15) -> CDP-1,2-dianteisopentadecanoylglycerol (12-methyl-tetradecanoyl, anteiso-C15) + Diphosphate in the cytosol. anteisopentadecanoyl-phosphatidate cytidylyltransferase (EC 2.7.7.41), encoded by SAG0210_RS115810 or WP_000664688.1.
- CDP-1,2-dianteisopentadecanoylglycerol (12-methyl-tetradecanoyl, anteiso-C15) + Glycerol 3-phosphate -> CMP + proton + Phosphatidylglycerophosphate (12-methyl-tetradecanoyl, anteiso-C15) in the cytosol. anteisopentadecanoyl-CDPdiacylglycerolsn-glycerol-3-phosphate 3-phosphatidyltransferase (EC 2.7.8.5), encoded by SAG0210_RS121180 or WP_000239225.1.
- Water + Phosphatidylglycerophosphate (12-methyl-tetradecanoyl, anteiso-C15) -> Phosphatidylglycerol (12-methyl-tetradecanoyl, anteiso-C15) + hydrogenphosphate in the cytosol. anteisopentadecanoyl-Phosphatidylglycerophosphate phosphohydrolase (EC 3.1.3.27), encoded by SAG0210_RS116590.
- fa12coa,Anteiso-C17:0 CoA Anteisoheptadecanoyl-CoA + Glycerol 3-phosphate -> 1-anteisoheptadecanoyl-sn-glycerol 3-phosphate (14-methyl-hexadecanoyl, anteiso-C17) + Coenzyme A in the cytosol. anteisoheptadecanoyl-glycerol-3-phosphate O-acyltransferase (EC 2.3.1.15), encoded by WP_001877125.1 or (SAG0210_RS117305 and SAG0210_RS120130).
- 1-anteisoheptadecanoyl-sn-glycerol 3-phosphate (14-methyl-hexadecanoyl, anteiso-C17) + fa12coa,Anteiso-C17:0 CoA Anteisoheptadecanoyl-CoA -> Coenzyme A + 1,2-dianteisoheptadecanoyl-sn-glycerol 3-phosphate (14-methyl-hexadecanoyl, anteiso-C17) in the cytosol. anteisoheptadecanoyl-1-acylglycerol-3-phosphate O-acyltransferase (EC 2.3.1.51), encoded by SAG0210_RS118365.
- CTP + proton + 1,2-dianteisoheptadecanoyl-sn-glycerol 3-phosphate (14-methyl-hexadecanoyl, anteiso-C17) -> CDP-1,2-dianteisoheptadecanoylglycerol (14-methyl-hexadecanoyl, anteiso-C17) + Diphosphate in the cytosol. anteisoheptadecanoyl-phosphatidate cytidylyltransferase (EC 2.7.7.41), encoded by SAG0210_RS115810 or WP_000664688.1.
- CDP-1,2-dianteisoheptadecanoylglycerol (14-methyl-hexadecanoyl, anteiso-C17) + Glycerol 3-phosphate -> CMP + proton + Phosphatidylglycerophosphate (14-methyl-hexadecanoyl, anteiso-C17) in the cytosol. anteisoheptadecanoyl-CDPdiacylglycerolsn-glycerol-3-phosphate 3-phosphatidyltransferase (EC 2.7.8.5), encoded by WP_000239225.1 or SAG0210_RS121180.
- Water + Phosphatidylglycerophosphate (14-methyl-hexadecanoyl, anteiso-C17) -> Phosphatidylglycerol (14-methyl-hexadecanoyl, anteiso-C17) + hydrogenphosphate in the cytosol. anteisoheptadecanoyl-Phosphatidylglycerophosphate phosphohydrolase (EC 3.1.3.27), encoded by SAG0210_RS116590.
- CDP-1,2-dianteisoheptadecanoylglycerol (14-methyl-hexadecanoyl, anteiso-C17) + L-serine -> CMP + proton + Phosphatidylserine (14-methyl-hexadecanoyl, anteiso-C17) in the cytosol. anteisoheptadecanoyl-CDPdiacylglycerol-serine O-phosphatidyltransferase (EC 2.7.8.8), no gene assigned.
- proton + Phosphatidylserine (14-methyl-hexadecanoyl, anteiso-C17) -> Carbon dioxide + Phosphatidylethanolamine (14-methyl-hexadecanoyl, anteiso-C17) in the cytosol. anteisoheptadecanoyl-phosphatidylserine decarboxylase (EC 4.1.1.65), no gene assigned.
- Water + 1,2-dianteisoheptadecanoyl-sn-glycerol 3-phosphate (14-methyl-hexadecanoyl, anteiso-C17) -> 1,2-Dianteisoheptadecanoyl-sn-glycerol + hydrogenphosphate in the cytosol. anteisoheptadecanoyl-phosphatidic acid phosphatase (EC 3.1.3.4), no gene assigned.
- 1,2-Dianteisoheptadecanoyl-sn-glycerol + UDPglucose <-> proton + Monoglucosyl-1,2 dianteisoheptadecanoylglycerol + UDP in the cytosol. anteisoheptadecanoyl-UDP-glucosyltransferase (monoglucosyl), no gene assigned.
- Monoglucosyl-1,2 dianteisoheptadecanoylglycerol + UDPglucose <-> Diglucosyl-1,2 dianteisoheptadecanoylglycerol + proton + UDP in the cytosol. anteisoheptadecanoyl-UDP-glucosyltransferase (diglucosyl), no gene assigned.
- 1,2-Dianteisoheptadecanoyl-sn-glycerol + ATP -> ADP + proton + 1,2-dianteisoheptadecanoyl-sn-glycerol 3-phosphate (14-methyl-hexadecanoyl, anteiso-C17) in the cytosol. anteisoheptadecanoyl-Diacylglycerol kinase (EC 2.7.1.107), encoded by WP_017645083.1 or WP_000833762.1 or SAG0210_RS111685 or WP_000744293.1.
- Glycerol 3-phosphate + proton + fa1coa,Iso-C14:0 CoA Isotetradecanoyl-CoA -> 1-isotetradecanoyl-sn-glycerol 3-phosphate (12-methyl-tridecanoyl, iso-C14) + Coenzyme A in the cytosol. isotetradecanoyl-glycerol-3-phosphate O-acyltransferase (EC 2.3.1.15), encoded by WP_001877125.1 or (SAG0210_RS120130 and SAG0210_RS117305).
- 1-isotetradecanoyl-sn-glycerol 3-phosphate (12-methyl-tridecanoyl, iso-C14) + fa1coa,Iso-C14:0 CoA Isotetradecanoyl-CoA -> Coenzyme A + proton + 1,2-diisotetradecanoyl-sn-glycerol 3-phosphate (12-methyl-tridecanoyl, iso-C14) in the cytosol. isotetradecanoyl-1-acylglycerol-3-phosphate O-acyltransferase (EC 2.3.1.51), encoded by SAG0210_RS118365.
- CTP + proton + 1,2-diisotetradecanoyl-sn-glycerol 3-phosphate (12-methyl-tridecanoyl, iso-C14) -> CDP-1,2-diisotetradecanoylglycerol (12-methyl-tridecanoyl, iso-C14) + Diphosphate in the cytosol. isotetradecanoyl-phosphatidate cytidylyltransferase (EC 2.7.7.41), encoded by SAG0210_RS115810 or WP_000664688.1.
- CDP-1,2-diisotetradecanoylglycerol (12-methyl-tridecanoyl, iso-C14) + Glycerol 3-phosphate -> CMP + proton + Phosphatidylglycerophosphate (12-methyltridecanoyl, iso-C14) in the cytosol. isotetradecanoyl-CDPdiacylglycerolsn-glycerol-3-phosphate 3-phosphatidyltransferase (EC 2.7.8.5), encoded by SAG0210_RS121180 or WP_000239225.1.
- Water + Phosphatidylglycerophosphate (12-methyltridecanoyl, iso-C14) -> Phosphatidylglycerol (12-methyltridecanoyl, iso-C14) + hydrogenphosphate in the cytosol. isotetradecanoyl-Phosphatidylglycerophosphate phosphohydrolase (EC 3.1.3.27), encoded by SAG0210_RS116590.
- Glycerol 3-phosphate + proton + fa3coa,Iso-C15:0 CoA Isopentadecanoyl-CoA -> 1-isopentadecanoyl-sn-glycerol 3-phosphate (13-methyl-tetradecanoyl, iso-C15) + Coenzyme A in the cytosol. isopentadecanoyl-glycerol-3-phosphate O-acyltransferase (EC 2.3.1.15), encoded by WP_001877125.1 or (SAG0210_RS117305 and SAG0210_RS120130).
- 1-isopentadecanoyl-sn-glycerol 3-phosphate (13-methyl-tetradecanoyl, iso-C15) + fa3coa,Iso-C15:0 CoA Isopentadecanoyl-CoA -> Coenzyme A + proton + 1,2-diisopentadecanoyl-sn-glycerol 3-phosphate (13-methyl-tetradecanoyl, iso-C15) in the cytosol. isopentadecanoyl-1-acylglycerol-3-phosphate O-acyltransferase (EC 2.3.1.51), encoded by SAG0210_RS118365.
- CTP + proton + 1,2-diisopentadecanoyl-sn-glycerol 3-phosphate (13-methyl-tetradecanoyl, iso-C15) -> CDP-1,2-diisopentadecanoylglycerol (13-methyl-tetradecanoyl, iso-C15) + Diphosphate in the cytosol. isopentadecanoyl-phosphatidate cytidylyltransferase (EC 2.7.7.41), encoded by WP_000664688.1 or SAG0210_RS115810.
- CDP-1,2-diisopentadecanoylglycerol (13-methyl-tetradecanoyl, iso-C15) + Glycerol 3-phosphate -> CMP + proton + Phosphatidylglycerophosphate (13-methyltetradecanoyl, iso-C15) in the cytosol. isopentadecanoyl-CDPdiacylglycerolsn-glycerol-3-phosphate 3-phosphatidyltransferase (EC 2.7.8.5), encoded by SAG0210_RS121180 or WP_000239225.1.
- Water + Phosphatidylglycerophosphate (13-methyltetradecanoyl, iso-C15) -> Phosphatidylglycerol (13-methyltetradecanoyl, iso-C15) + hydrogenphosphate in the cytosol. isopentadecanoyl-Phosphatidylglycerophosphate phosphohydrolase (EC 3.1.3.27), encoded by SAG0210_RS116590.
- Glycerol 3-phosphate + proton + fa6coa,Iso-C16:0 CoA Isohexadecanoyl-CoA -> 1-isohexadecanoyl-sn-glycerol 3-phosphate (14-methyl-pentadecanoyl, iso-C16) + Coenzyme A in the cytosol. isohexadecanoyl-glycerol-3-phosphate O-acyltransferase (EC 2.3.1.15), encoded by WP_001877125.1 or (SAG0210_RS120130 and SAG0210_RS117305).
- 1-isohexadecanoyl-sn-glycerol 3-phosphate (14-methyl-pentadecanoyl, iso-C16) + fa6coa,Iso-C16:0 CoA Isohexadecanoyl-CoA -> Coenzyme A + proton + 1,2-diisohexadecanoyl-sn-glycerol 3-phosphate (14-methyl-pentadecanoyl, iso-C16) in the cytosol. isohexadecanoyl-1-acylglycerol-3-phosphate O-acyltransferase (EC 2.3.1.51), encoded by SAG0210_RS118365.
- CTP + proton + 1,2-diisohexadecanoyl-sn-glycerol 3-phosphate (14-methyl-pentadecanoyl, iso-C16) -> CDP-1,2-diisohexadecanoylglycerol (14-methyl-pentadecanoyl, iso-C16) + Diphosphate in the cytosol. isohexadecanoyl-phosphatidate cytidylyltransferase (EC 2.7.7.41), encoded by WP_000664688.1 or SAG0210_RS115810.
- CDP-1,2-diisohexadecanoylglycerol (14-methyl-pentadecanoyl, iso-C16) + Glycerol 3-phosphate -> CMP + proton + Phosphatidylglycerophosphate (14-methylpentadecanoyl, iso-C16) in the cytosol. isohexadecanoyl-CDPdiacylglycerolsn-glycerol-3-phosphate 3-phosphatidyltransferase (EC 2.7.8.5), encoded by WP_000239225.1 or SAG0210_RS121180.
- Water + Phosphatidylglycerophosphate (14-methylpentadecanoyl, iso-C16) -> Phosphatidylglycerol (14-methylpentadecanoyl, iso-C16) + hydrogenphosphate in the cytosol. isohexadecanoyl-Phosphatidylglycerophosphate phosphohydrolase (EC 3.1.3.27), encoded by SAG0210_RS116590.
- Glycerol 3-phosphate + fa11coa, Iso-C17:0 CoA Isoheptadecanoyl-CoA -> 1-isoheptadecanoyl-sn-glycerol 3-phosphate (15-methyl-hexadecanoyl, iso-C17) + Coenzyme A in the cytosol. isoheptadecanoyl-glycerol-3-phosphate O-acyltransferase (EC 2.3.1.15), encoded by WP_001877125.1 or (SAG0210_RS117305 and SAG0210_RS120130).
- 1-isoheptadecanoyl-sn-glycerol 3-phosphate (15-methyl-hexadecanoyl, iso-C17) + fa11coa, Iso-C17:0 CoA Isoheptadecanoyl-CoA -> Coenzyme A + 1,2-diisoheptadecanoyl-sn-glycerol 3-phosphate (15-methyl-hexadecanoyl, iso-C17) in the cytosol. isoheptadecanoyl-1-acylglycerol-3-phosphate O-acyltransferase (EC 2.3.1.51), encoded by SAG0210_RS118365.
- CTP + proton + 1,2-diisoheptadecanoyl-sn-glycerol 3-phosphate (15-methyl-hexadecanoyl, iso-C17) -> CDP-1,2-diisoheptadecanoylglycerol (15-methyl-hexadecanoyl, iso-C17) + Diphosphate in the cytosol. isoheptadecanoyl-phosphatidate cytidylyltransferase (EC 2.7.7.41), encoded by WP_000664688.1 or SAG0210_RS115810.
- CDP-1,2-diisoheptadecanoylglycerol (15-methyl-hexadecanoyl, iso-C17) + Glycerol 3-phosphate -> CMP + proton + Phosphatidylglycerophosphate (15-methyl-hexadecanoyl, iso-C17) in the cytosol. isoheptadecanoyl-CDPdiacylglycerolsn-glycerol-3-phosphate 3-phosphatidyltransferase (EC 2.7.8.5), encoded by WP_000239225.1 or SAG0210_RS121180.
- Water + Phosphatidylglycerophosphate (15-methyl-hexadecanoyl, iso-C17) -> Phosphatidylglycerol (15-methyl-hexadecanoyl, iso-C17) + hydrogenphosphate in the cytosol. isoheptadecanoyl-Phosphatidylglycerophosphate phosphohydrolase (EC 3.1.3.27), encoded by SAG0210_RS116590.
- CDP-1,2-diisoheptadecanoylglycerol (15-methyl-hexadecanoyl, iso-C17) + L-serine -> CMP + proton + Phosphatidylserine (15-methyl-hexadecanoyl, iso-C17) in the cytosol. isoheptadecanoyl-CDPdiacylglycerol-serine O-phosphatidyltransferase (EC 2.7.8.8), no gene assigned.
- proton + Phosphatidylserine (15-methyl-hexadecanoyl, iso-C17) -> Carbon dioxide + Phosphatidylethanolamine (15-methyl-hexadecanoyl, iso-C17) in the cytosol. isoheptadecanoyl-phosphatidylserine decarboxylase (EC 4.1.1.65), no gene assigned.
- Water + 1,2-diisoheptadecanoyl-sn-glycerol 3-phosphate (15-methyl-hexadecanoyl, iso-C17) -> 1,2-Diisoheptadecanoyl-sn-glycerol + hydrogenphosphate in the cytosol. isoheptadecanoyl-phosphatidic acid phosphatase (EC 3.1.3.4), no gene assigned.
- 1,2-Diisoheptadecanoyl-sn-glycerol + ATP -> ADP + proton + 1,2-diisoheptadecanoyl-sn-glycerol 3-phosphate (15-methyl-hexadecanoyl, iso-C17) in the cytosol. isoheptadecanoyl-Diacylglycerol kinase (EC 2.7.1.107), encoded by WP_017645083.1 or WP_000833762.1 or WP_000744293.1 or SAG0210_RS111685.
- CTP + Glycerol 3-phosphate + proton -> CDPglycerol + Diphosphate in the cytosol. glycerol-3-phosphate cytidylyltransferase (EC 2.7.7.39), no gene assigned.
- Glycerol 3-phosphate + Nicotinamide adenine dinucleotide <-> Dihydroxyacetone phosphate + proton + Nicotinamide adenine dinucleotide - reduced in the cytosol. Glycerol-3-Phosphate Dehydrogenase (NAD) (EC 1.1.1.94), encoded by SAG0210_RS114680 or SAG0210_RS114680.
- Dihydroxyacetone phosphate + Water -> glycerone + hydrogenphosphate in the cytosol. Alkaline Phosphatase (EC 3.1.3.1), encoded by QOR44_RS06790 [WP_000721261.1].
- Glycerol 3-phosphate + Nicotinamide adenine dinucleotide phosphate -> Dihydroxyacetone phosphate + proton + Nicotinamide adenine dinucleotide phosphate - reduced in the cytosol. glycerol-3-phosphate dehydrogenase (NADP) (EC 1.1.1.94), encoded by SAG0210_RS114680 or SAG0210_RS114680.
- Glycerol 3-phosphate + O2 -> Dihydroxyacetone phosphate + Hydrogen peroxide in the cytosol. glycerol 3 phosphate oxidase (EC 1.1.3.21), encoded by SAG0210_RS113990 or glpO [WP_000396084.1].
- Acetyl-CoA + Water + 2,3,4,5-Tetrahydrodipicolinate <-> N Acetyl L 2 amino 6 oxopimelate + Coenzyme A in the cytosol. apolipoprotein N acyl transferase (EC 2.3.1.-), encoded by 1105238.3.911.peg.
- CTP + D-Fructose 6-phosphate <-> CDP + D-Fructose 1,6-bisphosphate + proton in the cytosol. CTP:D-fructose-6-phosphate 1-phosphotransferase, encoded by SAG0210_RS115985.
- 1,2-Diacyl-sn-glycerol (didodecanoyl, n-C12:0) + ATP -> ADP + proton + 1,2-didodecanoyl-sn-glycerol 3-phosphate in the cytosol. diacylglycerol kinase (n-C12:0) (EC 2.7.1.107), encoded by SAG0210_RS111685 or WP_000744293.1 or WP_000833762.1 or WP_017645083.1.
- 1,2-Diacyl-sn-glycerol (ditetradecanoyl, n-C14:0) + ATP -> ADP + proton + 1,2-ditetradecanoyl-sn-glycerol 3-phosphate in the cytosol. diacylglycerol kinase (n-C14:0) (EC 2.7.1.107), encoded by WP_000744293.1 or SAG0210_RS111685 or WP_000833762.1 or WP_017645083.1.
- 1,2-Diacyl-sn-glycerol (ditetradec-7-enoyl, n-C14:1) + ATP -> ADP + proton + 1,2-ditetradec-7-enoyl-sn-glycerol 3-phosphate in the cytosol. diacylglycerol kinase (n-C14:1) (EC 2.7.1.107), encoded by WP_017645083.1 or SAG0210_RS111685 or WP_000744293.1 or WP_000833762.1.
- 1,2-Diacyl-sn-glycerol (dihexadecanoyl, n-C16:0) + ATP -> ADP + proton + 1,2-dihexadecanoyl-sn-glycerol 3-phosphate in the cytosol. diacylglycerol kinase (n-C16:0) (EC 2.7.1.107), encoded by WP_000833762.1 or SAG0210_RS111685 or WP_000744293.1 or WP_017645083.1.
- 1,2-Diacyl-sn-glycerol (dihexadec-9-enoyl, n-C16:1) + ATP -> ADP + proton + 1,2-dihexadec-9-enoyl-sn-glycerol 3-phosphate in the cytosol. diacylglycerol kinase (n-C16:1) (EC 2.7.1.107), encoded by WP_017645083.1 or WP_000833762.1 or SAG0210_RS111685 or WP_000744293.1.
- 1,2-Diacyl-sn-glycerol (dioctadec-11-enoyl, n-C18:1) + ATP -> ADP + proton + 1,2-dioctadec-11-enoyl-sn-glycerol 3-phosphate in the cytosol. diacylglycerol kinase (n-C18:1) (EC 2.7.1.107), encoded by WP_000833762.1 or WP_000744293.1 or SAG0210_RS111685 or WP_017645083.1.
- (2-Aminoethyl)phosphonate + CTP + proton -> CMP-2-aminoethylphosphonate + Diphosphate in the cytosol. Ethanolamine-Phosphate Cytidylyltransferase (EC 2.7.7.14), encoded by SAG0210_RS112400.
- sn-Glycero-3-phosphocholine + Water -> Choline + Glycerol 3-phosphate + proton in the cytosol. Glycerophosphodiester Phosphodiesterase (Glycerophosphocholine) (EC 3.1.4.2, 3.1.4.46), encoded by SAG0210_RS116970 or WP_000942622.1.
- Choline + Nicotinamide adenine dinucleotide phosphate <-> betaine aldehyde + proton + Nicotinamide adenine dinucleotide phosphate - reduced in the cytosol. Choline dehydrogenase (NADP), encoded by SAG0210_RS117635 or QOR44_RS07990 [WP_001200719.1].
- ATP + Choline -> ADP + choline phosphate(1-) + proton in the cytosol. Choline Kinase (EC 2.7.1.32), encoded by SAG0210_RS114175 or WP_000659719.1.
- sn-Glycero-3-phosphoethanolamine + Water -> Ethanolamine + Glycerol 3-phosphate + proton in the cytosol. Glycerophosphodiester phosphodiesterase (Glycerophosphoethanolamine) (EC 3.1.4.46), encoded by WP_000942622.1 or SAG0210_RS116970.
- Glycerophosphoglycerol + Water -> Glycerol 3-phosphate + Glycerol + proton in the cytosol. Glycerophosphodiester phosphodiesterase (Glycerophosphoglycerol) (EC 3.1.4.46), encoded by WP_000942622.1 or SAG0210_RS116970.
- 1,2-Dianteisopentadecanoyl-sn-glycerol + ATP -> ADP + proton + 1,2-dianteisopentadecanoyl-sn-glycerol 3-phosphate (12-methyl-tetradecanoyl, anteiso-C15) in the cytosol. anteisopentadecanoyl-Diacylglycerol kinase (EC 2.7.1.107), encoded by SAG0210_RS111685 or WP_000744293.1 or WP_000833762.1 or WP_017645083.1.
- 1,2-Diisohexadecanoyl-sn-glycerol + ATP -> ADP + proton + 1,2-diisohexadecanoyl-sn-glycerol 3-phosphate (14-methyl-pentadecanoyl, iso-C16) in the cytosol. isohexadecanoyl-Diacylglycerol kinase (EC 2.7.1.107), encoded by WP_017645083.1 or WP_000833762.1 or WP_000744293.1 or SAG0210_RS111685.
- 1,2-Diisopentadecanoyl-sn-glycerol + ATP -> ADP + proton + 1,2-diisopentadecanoyl-sn-glycerol 3-phosphate (13-methyl-tetradecanoyl, iso-C15) in the cytosol. isopentadecanoyl-Diacylglycerol kinase (EC 2.7.1.107), encoded by WP_017645083.1 or WP_000744293.1 or SAG0210_RS111685 or WP_000833762.1.
- 1,2-Diisotetradecanoyl-sn-glycerol + ATP -> ADP + proton + 1,2-diisotetradecanoyl-sn-glycerol 3-phosphate (12-methyl-tridecanoyl, iso-C14) in the cytosol. isotetradecanoyl-Diacylglycerol kinase (EC 2.7.1.107), encoded by WP_017645083.1 or WP_000833762.1 or SAG0210_RS111685 or WP_000744293.1.
- 2-Acyl-Sn-Glycero-3-Phosphocholine <-> lysophosphatidylcholine in the cytosol. Lysolecithin 2,3-acylmutase, encoded by SAG0210_RS118880 or glmM [WP_000521427.1].
- N-methylethanolaminium phosphate(1-) + CTP + proton <-> CDP-N-methylethanolamine + Diphosphate in the cytosol. CTP:N-methylethanolamine-phosphate cytidylyltransferase, encoded by WP_001868335.1 or SAG0210_RS121555.
- CTP + O-phosphonatoethanaminium(1-) + proton -> CDP-ethanolamine(1-) + Diphosphate in the cytosol. Phosphoethanolamine Cytidyltransferase (EC 2.7.7.14), encoded by SAG0210_RS112400.
- 1-alkyl 2-acylglycerol + CDP-ethanolamine(1-) + proton -> 1-alkyl 2-acylglycerol 3-phosphoethanolamine + CMP + Water in the cytosol. Alkyl Acylglycerol Phosphoethanolamine Transferase, encoded by SAG0210_RS114060 or mraY [WP_000480020.1].

Genes: fabD, SAG0210_RS120300, SAG0210_RS118365, SAG0210_RS114060, mraY, QOR44_RS06790, 1105238.3.911.peg, SAG0210_RS117635, QOR44_RS07990, SAG0210_RS114175, WP_000659719.1, SAG0210_RS119610, SAG0210_RS115985, SAG0210_RS111685, WP_000744293.1, WP_000833762.1, WP_017645083.1, SAG0210_RS115810, WP_000664688.1, SAG0210_RS112400, WP_001877125.1, SAG0210_RS120130, SAG0210_RS117305, SAG0210_RS114680, SAG0210_RS113990, glpO, QOR44_RS01865, QOR44_RS09470, SAG0210_RS117400, SAG0210_RS120535, SAG0210_RS113985, glpK, SAG0210_RS116970, WP_000942622.1, SAG0210_RS118880, glmM, WP_001868335.1, SAG0210_RS121555, SAG0210_RS116590, WP_000239225.1, SAG0210_RS121180